Isoquinoline alkaloid biosynthesis in Neisseria meningitidis serogroup C (strain 053442)
Subsystem of Path2Models BMID000000141969, a genome-scale metabolic model of Neisseria meningitidis serogroup C (strain 053442). It holds 2 reactions and 3 genes.
The model assigns no subsystems; reactions are grouped by the KEGG pathway of their KEGG reaction, so a group may be only a fragment of its pathway. Arrows are two-way because the pipeline did not curate directions.

- 2-oxoglutarate + L-tyrosine zwitterion ⇌ 3-(4-hydroxyphenyl)pyruvate + L-glutamate in the intracellular. L-tyrosine:2-oxoglutarate aminotransferase (EC 2.6.1.1, 2.6.1.5, 2.6.1.57, 2.6.1.9), encoded by NMCC_0481 or NMCC_1486 or NMCC_1591.
- H(+) + H2O + dioxygen + L-tyrosine zwitterion ⇌ H(+) + NH4(+) + 3-(4-hydroxyphenyl)pyruvate + hydrogen peroxide in the intracellular. L-Tyrosine:oxygen oxidoreductase (deaminating) (EC 1.4.3.2), encoded by NMCC_0481 or NMCC_1486 or NMCC_1591.